limonene degradation IV (anaerobic) in an organism or community that the file does not name
Subsystem of GCA_000026225.1 (dienerlab/2026_strain_course), a genome-scale metabolic model of an organism or community that the file does not name. It holds 23 reactions and 7 genes.

1. 2,5-dioxopentanoate:NADP+ 5-oxidoreductase (rxn00196_c0), EC 1.2.1.3
   H2O + NADP + 2,5-Dioxopentanoate <-> 2 H+ + NADPH + 2-Oxoglutarate  (cytosol)
   Genes: CU928158_2_1428 or CU928158_2_1459 or CU928158_2_1518 or CU928158_2_1617 or CU928158_2_2914 or CU928158_2_3404 or CU928158_2_382

2. Acetaldehyde:NAD+ oxidoreductase (rxn00506_c0), EC 1.2.1.3
   H2O + NAD + Acetaldehyde -> 2 H+ + NADH + Acetate  (cytosol)
   Genes: CU928158_2_1428 or CU928158_2_1459 or CU928158_2_1518 or CU928158_2_1617 or CU928158_2_2914 or CU928158_2_3404 or CU928158_2_382

3. 3-aminopropanal:NAD+ oxidoreductase (rxn00653_c0), EC 1.2.1.3
   2 H+ + NADH + beta-Alanine <-> H2O + NAD + 3-Aminopropanal  (cytosol)
   Genes: CU928158_2_1428 or CU928158_2_1459 or CU928158_2_1518 or CU928158_2_1617 or CU928158_2_2914 or CU928158_2_3404 or CU928158_2_382

4. D-Glyceraldehyde:NAD+ oxidoreductase (rxn01286_c0), EC 1.2.1.3
   H2O + NAD + D-Glyceraldehyde -> 2 H+ + NADH + Glycerate  (cytosol)
   Genes: CU928158_2_1428 or CU928158_2_1459 or CU928158_2_1518 or CU928158_2_1617 or CU928158_2_2914 or CU928158_2_3404 or CU928158_2_382

5. 4-Aminobutyraldehyde:NAD+ oxidoreductase (rxn01459_c0), EC 1.2.1.3
   H2O + NADP + 4-Aminobutanal -> 2 H+ + NADPH + GABA  (cytosol)
   Genes: CU928158_2_1428 or CU928158_2_1459 or CU928158_2_1518 or CU928158_2_1617 or CU928158_2_2914 or CU928158_2_3404 or CU928158_2_382

6. 4-aminobutanal:NAD+ 1-oxidoreductase (rxn01851_c0), EC 1.2.1.3
   H2O + NAD + 4-Aminobutanal -> 2 H+ + NADH + GABA  (cytosol)
   Genes: CU928158_2_1428 or CU928158_2_1459 or CU928158_2_1518 or CU928158_2_1617 or CU928158_2_2914 or CU928158_2_3404 or CU928158_2_382

7. Indole-3-acetaldehyde:NAD+ oxidoreductase (rxn01937_c0), EC 1.2.1.3
   H2O + NAD + Indoleacetaldehyde <-> 2 H+ + NADH + Indoleacetate  (cytosol)
   Genes: CU928158_2_1428 or CU928158_2_1459 or CU928158_2_1518 or CU928158_2_1617 or CU928158_2_2914 or CU928158_2_3404 or CU928158_2_382

8. 2-Propyn-1-al:NAD+ oxidoreductase (rxn02106_c0), EC 1.2.1.3
   H2O + NAD + 2-Propyn-1-al <-> 2 H+ + NADH + Propynoate  (cytosol)
   Genes: CU928158_2_1428 or CU928158_2_1459 or CU928158_2_1518 or CU928158_2_1617 or CU928158_2_2914 or CU928158_2_3404 or CU928158_2_382

9. D-Glucuronolactone:NAD+ oxidoreductase (rxn02122_c0), EC 1.2.1.3
   2 H2O + NAD + Glucurone -> 3 H+ + NADH + D-Glucarate  (cytosol)
   Genes: CU928158_2_1428 or CU928158_2_1459 or CU928158_2_1518 or CU928158_2_1617 or CU928158_2_2914 or CU928158_2_3404 or CU928158_2_382

10. 4-Trimethylammoniobutanal:NAD+ 1-oxidoreductase (rxn02350_c0), EC 1.2.1.3
   H2O + NAD + 4-Trimethylammoniobutanal <-> 2 H+ + NADH + gamma-butyrobetaine  (cytosol)
   Genes: CU928158_2_1428 or CU928158_2_1459 or CU928158_2_1518 or CU928158_2_1617 or CU928158_2_2914 or CU928158_2_3404 or CU928158_2_382

11. 3,4-Dihydroxyphenylacetaldehyde:NAD+ oxidoreductase (rxn02364_c0), EC 1.2.1.3
   H2O + NAD + Protocatechuatealdehyde <-> 2 H+ + NADH + Homoprotocatechuate  (cytosol)
   Genes: CU928158_2_1428 or CU928158_2_1459 or CU928158_2_1518 or CU928158_2_1617 or CU928158_2_2914 or CU928158_2_3404 or CU928158_2_382

12. (S)-Methylmalonate semialdehyde:NAD+ oxidoreductase (rxn02729_c0), EC 1.2.1.3
   H2O + NAD + 3-Oxo-2-methylpropanoate <-> 2 H+ + NADH + Methylmalonate  (cytosol)
   Genes: CU928158_2_1428 or CU928158_2_1459 or CU928158_2_1518 or CU928158_2_1617 or CU928158_2_2914 or CU928158_2_3404 or CU928158_2_382

13. Imidazole acetaldehyde:NAD+ oxidoreductase (rxn02853_c0), EC 1.2.1.3
   H2O + NAD + Imidazole acetaldehyde <-> 2 H+ + NADH + 4-Imidazoleacetate  (cytosol)
   Genes: CU928158_2_1428 or CU928158_2_1459 or CU928158_2_1518 or CU928158_2_1617 or CU928158_2_2914 or CU928158_2_3404 or CU928158_2_382

14. 3alpha,7alpha-Dihydroxy-5beta-cholestan-26-al:NAD+ oxidoreductase (rxn03106_c0), EC 1.2.1.3
   H2O + NAD + 3alpha,7alpha-Dihydroxy-5beta-cholestan-26-al <-> 2 H+ + NADH + 3alpha,7alpha-Dihydroxy-5beta-cholestanate  (cytosol)
   Genes: CU928158_2_1428 or CU928158_2_1459 or CU928158_2_1518 or CU928158_2_1617 or CU928158_2_2914 or CU928158_2_3404 or CU928158_2_382

15. 3,4-Dihydroxymandelaldehyde:NAD+ oxidoreductase (rxn03335_c0), EC 1.2.1.3
   H2O + NAD + 3,4-Dihydroxymandelaldehyde <-> 2 H+ + NADH + Dihydroxymandelic acid  (cytosol)
   Genes: CU928158_2_1428 or CU928158_2_1459 or CU928158_2_1518 or CU928158_2_1617 or CU928158_2_2914 or CU928158_2_3404 or CU928158_2_382

16. 3-Methoxy-4-hydroxyphenylglycolaldehyde:NAD+ oxidoreductase (rxn03343_c0), EC 1.2.1.3
   H2O + NAD + 3-Methoxy-4-hydroxyphenylglycolaldehyde <-> 2 H+ + NADH + Vanillylmandelic acid  (cytosol)
   Genes: CU928158_2_1428 or CU928158_2_1459 or CU928158_2_1518 or CU928158_2_1617 or CU928158_2_2914 or CU928158_2_3404 or CU928158_2_382

17. 5-Hydroxyindoleacetaldehyde:NAD+ oxidoreductase (rxn03354_c0), EC 1.2.1.3
   H2O + NAD + 5-Hydroxyindoleacetaldehyde <-> 2 H+ + NADH + 5-Hydroxyindoleacetate  (cytosol)
   Genes: CU928158_2_1428 or CU928158_2_1459 or CU928158_2_1518 or CU928158_2_1617 or CU928158_2_2914 or CU928158_2_3404 or CU928158_2_382

18. N4-Acetylaminobutanal:NAD+ oxidoreductase (rxn03423_c0), EC 1.2.1.3
   H2O + NAD + N4-Acetylaminobutanal <-> 2 H+ + NADH + 4-Acetamidobutanoate  (cytosol)
   Genes: CU928158_2_1428 or CU928158_2_1459 or CU928158_2_1518 or CU928158_2_1617 or CU928158_2_2914 or CU928158_2_3404 or CU928158_2_382

19. Chloroacetaldehyde:NAD+ oxidoreductase (rxn03598_c0), EC 1.2.1.4
   H2O + NAD + 2-Chloroethanal <-> 2 H+ + NADH + Chloroacetic acid  (cytosol)
   Genes: CU928158_2_1428 or CU928158_2_1459 or CU928158_2_1518 or CU928158_2_1617 or CU928158_2_2914 or CU928158_2_3404 or CU928158_2_382

20. Aldehyde:NAD+ oxidoreductase (rxn04234_c0), EC 1.2.1.3
   H2O + NAD + Perillaldehyde <-> 2 H+ + NADH + Perillic acid  (cytosol)
   Genes: CU928158_2_1428 or CU928158_2_1459 or CU928158_2_1518 or CU928158_2_1617 or CU928158_2_2914 or CU928158_2_3404 or CU928158_2_382

21. 1-octanal dehydrogenase (NAD+) (rxn09975_c0), EC 1.2.1.3
   H2O + NAD + octanal <-> 2 H+ + NADH + octanoate  (cytosol)
   Genes: CU928158_2_1428 or CU928158_2_1459 or CU928158_2_1518 or CU928158_2_1617 or CU928158_2_2914 or CU928158_2_3404 or CU928158_2_382

22. fatty aldehyde dehydrogenase (rxn19124_c0), EC 1.2.1.3
   H2O + NAD + 1-Octanal <-> 2 H+ + NADH + octanoate  (cytosol)
   Genes: CU928158_2_1428 or CU928158_2_1459 or CU928158_2_1518 or CU928158_2_1617 or CU928158_2_2914 or CU928158_2_3404 or CU928158_2_382

23. 3-Butyn-1-al:NAD+ oxidoreductase (rxn33160_c0), EC 1.2.1.3
   H2O + NAD + 3-Butyn-1-al <-> 2 H+ + NADH + 3-Butynoate  (cytosol)
   Genes: CU928158_2_1428 or CU928158_2_1459 or CU928158_2_1518 or CU928158_2_1617 or CU928158_2_2914 or CU928158_2_3404 or CU928158_2_382